Cardiolipin Biosynthesis CL(16:0/16:0/a-17:0/i-17:0) (SMP0664011)

Organism: Rattus norvegicus
Category: Metabolite Pathway / Metabolic
Propagated by homology from SMP0223496

Summary:
Cardiolipin (CL) is an important component of the inner mitochondrial membrane where it constitutes about 20% of the total lipid composition. It is essential for the optimal function of numerous enzymes that are involved in mitochondrial energy metabolism (Wikipedia). Cardiolipin biosynthesis occurs mainly in the mitochondria, but there also exists an alternative synthesis route for CDP-diacylglycerol that takes place in the endoplasmic reticulum. This second route may supplement this pathway. All membrane-localized enzymes are coloured dark green in the image. First, dihydroxyacetone phosphate (or glycerone phosphate) from glycolysis is used by the cytosolic enzyme glycerol-3-phosphate dehydrogenase [NAD(+)] to synthesize sn-glycerol 3-phosphate. Second, the mitochondrial outer membrane enzyme glycerol-3-phosphate acyltransferase esterifies an acyl-group to the sn-1 position of sn-glycerol 3-phosphate to form 1-acyl-sn-glycerol 3-phosphate (lysophosphatidic acid or LPA). Third, the enzyme 1-acyl-sn-glycerol-3-phosphate acyltransferase converts LPA into phosphatidic acid (PA or 1,2-diacyl-sn-glycerol 3-phosphate) by esterifying an acyl-group to the sn-2 position of the glycerol backbone. PA is then transferred to the inner mitochondrial membrane to continue cardiolipin synthesis. Fourth, magnesium-dependent phosphatidate cytidylyltransferase catalyzes the conversion of PA into CDP-diacylglycerol. Fifth, CDP-diacylglycerol--glycerol-3-phosphate 3-phosphatidyltransferase synthesizes phosphatidylglycerophosphate (PGP). Sixth, phosphatidylglycerophosphatase and protein-tyrosine phosphatase dephosphorylates PGP to form phosphatidylglycerol (PG). Last, cardiolipin synthase catalyzes the synthesis of cardiolipin by transferring a phosphatidyl group from a second CDP-diacylglycerol to PG. It requires a divalent metal cation cofactor.

References:
PMID 15057822, PMID 22673903, PMID 15489334, PMID 15632090